One subsystem of Path2Models BMID000000141634, a genome-scale metabolic model of Shewanella baltica (strain OS155 / ATCC BAA-1091): 28 reactions and 75 genes.
The model assigns no subsystems; reactions are grouped by the KEGG pathway of their KEGG reaction, so a group may be only a fragment of its pathway. Arrows are two-way because the pipeline did not curate directions.

- ADP + phosphate + succinyl-CoA(5-) <=> CoA + succinate(2-) + ATP in the intracellular. Succinate:CoA ligase (ADP-forming) (EC 6.2.1.4, 6.2.1.5), encoded by Sbal_2512 or Sbal_2513. KEGG R00405.
- H(+) + succinate(2-) + FAD <=> H(+) + FADH2 + fumarate(2-) in the intracellular. Succinate:(acceptor) oxidoreductase (EC 1.3.5.1, 1.3.99.1), encoded by Sbal_0859 or Sbal_2516 or Sbal_2517 or Sbal_2518 or Sbal_2519 or Sbal_3749 or Sbal_3750 or Sbal_3751 or Sbal_3934 or Sbal_3935 or Sbal_3936. KEGG R00408.
- H2O + fumarate(2-) <=> (S)-malate in the intracellular. (S)-malate hydro-lyase (fumarate-forming) (EC 4.2.1.2), encoded by Sbal_1918 or Sbal_3801 or MetaCyc_GCTA_3913_MONOMER. KEGG R01082.
- H(+) + NADH(2-) + oxaloacetate <=> NAD(+) + (S)-malate in the intracellular. (S)-malate:NAD+ oxidoreductase (EC 1.1.1.299, 1.1.1.37, 1.1.1.38), encoded by Sbal_0609 or MetaCyc_GCTA_627_MONOMER. KEGG R00342.
- succinyl-CoA(5-) + (S)-malate <=> (S)-malyl-CoA + succinate(2-) in the intracellular. succinyl-CoA:malate CoA-transferase (EC 2.8.3.-), encoded by Sbal_2512 or Sbal_2513. KEGG R00406.
- H(+) + NADH(2-) + acetoacetyl-CoA(4-) <=> (S)-3-hydroxybutanoyl-CoA(4-) + NAD(+) in the intracellular. (S)-3-Hydroxybutanoyl-CoA:NAD+ oxidoreductase (EC 1.1.1.157, 1.1.1.211, 1.1.1.35), encoded by Sbal_0021 or Sbal_2760. KEGG R01975.
- H2O + crotonoyl-CoA(4-) <=> (S)-3-hydroxybutanoyl-CoA(4-) in the intracellular. (S)-3-Hydroxybutanoyl-CoA hydro-lyase (EC 4.2.1.-, 4.2.1.116, 4.2.1.17, 4.2.1.55), encoded by Sbal_0021 or Sbal_2760 or MetaCyc_GCTA_1525_MONOMER or MetaCyc_GCTA_2916_MONOMER or MetaCyc_GCTA_3694_MONOMER. KEGG R03026.
- H(+) + NADH(2-) + (6R)-5,10-methylenetetrahydrofolate <=> 5-methyltetrahydrofolate(2-) + NAD(+) in the intracellular. 5-methyltetrahydrofolate:NAD+ oxidoreductase (EC 1.5.1.20), encoded by Sbal_3774 or MetaCyc_GCTA_3886_MONOMER. KEGG R07168.
- H2O + cis-aconitate(3-) <=> isocitrate(3-) in the intracellular. isocitrate hydro-lyase (cis-aconitate-forming) (EC 4.2.1.3), encoded by Sbal_3905 or Sbal_4049. KEGG R01900.
- CO(2) + 2-oxoglutarate + NADPH <=> NADP(+) + isocitrate(3-) in the intracellular. Isocitrate:NADP+ oxidoreductase (decarboxylating) (EC 1.1.1.42), encoded by Sbal_2475 or Sbal_1368. KEGG R00267.
- H(+) + malonyl-CoA(5-) + NADPH <=> CoA + 3-oxopropanoate + NADP(+) in the intracellular. 3-oxopropanoate:NADP+ oxidoreductase (CoA-malonylating) (EC 1.2.1.-, 1.2.1.18, 1.2.1.75), encoded by Sbal_1091 or Sbal_1496. KEGG R00740.
- (6R)-5,10-methylenetetrahydrofolate + NADP(+) <=> (6R)-5,10-methenyltetrahydrofolate + NADPH in the intracellular. 5,10-methylenetetrahydrofolate:NADP+ oxidoreductase (EC 1.5.1.5), encoded by Sbal_1602 or MetaCyc_GCTA_1627_MONOMER. KEGG R01220.
- H2O + (6R)-5,10-methenyltetrahydrofolate <=> H(+) + 10-formyltetrahydrofolate(2-) in the intracellular. 5,10-Methenyltetrahydrofolate 5-hydrolase (decyclizing) (EC 3.5.4.9, 6.3.4.3), encoded by Sbal_1602 or MetaCyc_GCTA_1627_MONOMER. KEGG R01655.
- ATP + formate + (6S)-5,6,7,8-tetrahydrofolate <=> 10-formyltetrahydrofolate(2-) + ADP + phosphate in the intracellular. Formate:tetrahydrofolate ligase (ADP-forming) (EC 3.5.4.9, 6.3.4.3), encoded by Sbal_0520 or Sbal_0420 or Sbal_0989 or Sbal_1734 or MetaCyc_GCTA_534_MONOMER. KEGG R00943.
- formate + NADP(+) <=> CO(2) + NADPH in the intracellular. formate:NADP+ oxidoreductase (EC 1.2.1.2, 1.2.1.43), encoded by Sbal_0871 or Sbal_4136 or Sbal_4137 or Sbal_4138 or Sbal_4140 or Sbal_4141 or Sbal_4142 or MetaCyc_GCTA_889_MONOMER or MetaCyc_GCTA_4252_MONOMER. KEGG R00134.
- H(+) + oxaloacetate + phosphate <=> CO(2) + H2O + phosphoenolpyruvate in the intracellular. phosphate:oxaloacetate carboxy-lyase (adding phosphate;phosphoenolpyruvate-forming) (EC 4.1.1.31), encoded by Sbal_4125 or Sbal_4210. KEGG R00345.
- H(+) + CO(2) + reduced ferredoxin + acetyl-CoA(4-) <=> CoA + oxidized ferredoxin + pyruvate in the intracellular. pyruvate:ferredoxin 2-oxidoreductase (CoA-acetylating) (EC 1.2.7.-, 1.2.7.1), encoded by Sbal_2671 or Sbal_3911 or Sbal_3912 or Sbal_3913. KEGG R01196.
- 2 H(+) + CO(2) + 2 reduced ferredoxin + succinyl-CoA(5-) <=> CoA + 2 oxidized ferredoxin + 2-oxoglutarate in the intracellular. 2-oxoglutarate:ferredoxin oxidoreductase (decarboxylating) (EC 1.2.7.3), encoded by Sbal_2514 or Sbal_2515 or Sbal_3911. KEGG R01197.
- H2O + pyruvate + ATP <=> 2 H(+) + AMP + phosphoenolpyruvate + phosphate in the intracellular. ATP:pyruvate,water phosphotransferase (EC 2.7.9.2), encoded by Sbal_2488 or Sbal_2243 or Sbal_4529 or MetaCyc_GCTA_2540_MONOMER. KEGG R00199.
- pyruvate + ATP + bicarbonate <=> H(+) + oxaloacetate + ADP + phosphate in the intracellular. Pyruvate:carbon-dioxide ligase (ADP-forming) (EC 6.4.1.1), encoded by Sbal_1024 or Sbal_1025 or Sbal_1026 or MetaCyc_GCTA_2917_MONOMER. KEGG R00344.
- CoA + citrate + ATP <=> acetyl-CoA(4-) + oxaloacetate + ADP + phosphate in the intracellular. acetyl-CoA:oxaloacetate C-acetyltransferase [(pro-S)-carboxymethyl-forming, ADP-phosphorylating] (EC 2.3.3.8, 4.1.3.6), encoded by Sbal_2520. KEGG R00352.
- diphosphate(3-) + AMP + acetyl-CoA(4-) <=> CoA + acetate + ATP in the intracellular. Acetate:CoA ligase (AMP-forming) (EC 6.2.1.1), encoded by Sbal_1752 or MetaCyc_GCTA_1790_MONOMER. KEGG R00235.
- acetyl phosphate(2-) + ADP <=> acetate + ATP in the intracellular. ATP:acetate phosphotransferase (EC 2.7.2.1, 2.7.2.15), encoded by Sbal_2674 or MetaCyc_GCTA_2745_MONOMER. KEGG R00315.
- CoA + acetoacetyl-CoA(4-) <=> 2 acetyl-CoA(4-) in the intracellular. Acetyl-CoA:acetyl-CoA C-acetyltransferase (EC 2.3.1.16, 2.3.1.9), encoded by Sbal_1495. KEGG R00238.
- CoA + acetyl phosphate(2-) <=> acetyl-CoA(4-) + phosphate in the intracellular. acetyl-CoA:phosphate acetyltransferase (EC 2.3.1.8), encoded by Sbal_2675 or MetaCyc_GCTA_2746_MONOMER. KEGG R00230.
- H(+) + malonyl-CoA(5-) + ADP + phosphate <=> acetyl-CoA(4-) + ATP + bicarbonate in the intracellular. Acetyl-CoA:carbon-dioxide ligase (ADP-forming) (EC 6.4.1.2), encoded by Sbal_0469. KEGG R00742.
- H2O + cis-aconitate(3-) <=> citrate in the intracellular. citrate hydro-lyase (cis-aconitate-forming) (EC 4.2.1.3, 4.2.1.4), encoded by Sbal_3905 or Sbal_4049 or MetaCyc_GCTA_346_MONOMER or MetaCyc_GCTA_4020_MONOMER or MetaCyc_GCTA_4168_MONOMER. KEGG R01325.
- H2O + acryloyl-CoA(4-) <=> 3-hydroxypropanoyl-CoA(4-) in the intracellular. 3-Hydroxypropionyl-CoA hydro-lyase (EC 4.2.1.116, 4.2.1.17), encoded by Sbal_0021 or Sbal_2760. KEGG R03045.

Subsystem: Carbon fixation pathways in prokaryotes